352 (emmaatlls/git_repository_emma): Nucleotides
Organism: an organism or community that the file does not name
5 reactions and 5 genes.
The model file names no subsystems; reactions are grouped by the subsystem or pathway that their identifiers have in BiGG, VMH, KEGG or MetaCyc, so a group may be only a fragment of its pathway.

reaction | equation | compartment | EC | gene rule | PMID
ADPglucose diphosphatase | ADPglucose + H2O -> AMP + D-Glucose 1-phosphate + 2 H+ | cytosol | 3.6.1.13, 3.6.1.21, 3.6.1.9 | - | -
Adenylate kinase | CMP + CTP <-> 2 CDP | cytosol | - | HDIOOA_00377 | -
Adenylate kinase | CTP + DCMP <-> CDP + DCDP | cytosol | - | HDIOOA_00377 | -
Nucleoside-diphosphatase (dUDP) | DUDP + H2O -> DUMP + H+ + Phosphate | cytosol | 3.6.1.23 | HDIOOA_01113 | -
Sulfate adenylyltransferase | ATP + H+ + Sulfate -> Adenosine 5'-phosphosulfate + Diphosphate | cytosol | 2.7.7.4 | HDIOOA_00546 or HDIOOA_00738 or HDIOOA_00739 | -

Genes: HDIOOA_00377, HDIOOA_01113, HDIOOA_00546, HDIOOA_00738, HDIOOA_00739